Nucleotide Metabolism in an organism or community that the file does not name
Subsystem of SRR9205540.asm1 (Gibbons-Lab/2021_microbiome_course_data), a genome-scale metabolic model of an organism or community that the file does not name. It holds 46 reactions and 18 genes.
The model file names no subsystems; reactions are grouped by the subsystem or pathway that their identifiers have in BiGG, VMH, KEGG or MetaCyc, so a group may be only a fragment of its pathway.

1. Adenylate kinase (Inorganic triphosphate) (ADK2), EC 2.7.4.3
   AMP + Inorganic triphosphate <-> ADP + Diphosphate  (cytosol)
   Genes: k141_44_271

2. Adenylate kinase (Inorganic triphosphate) (ADK2_1)
   AMP + Inorganic triphosphate <-> ADP + Diphosphate  (cytosol)
   Genes: k141_44_271

3. NCAIR synthetase and NCAIR mutase (AIRC4)
   5-amino-1-(5-phospho-D-ribosyl)imidazole + ATP + Bicarbonate -> 5-amino-1-(5-phospho-D-ribosyl)imidazole-4-carboxylate + ADP + H+ + Phosphate  (cytosol)
   Genes: k141_19_21 and k141_19_22

4. Aspartate carbamoyltransferase (ASPCT_2)
   L-Aspartate + Carbamoyl phosphate -> N-Carbamoyl-L-aspartate + H+ + Phosphate  (cytosol)
   Genes: k141_19_36

5. DTTP cytidine 5'-phosphotransferase (CDDTPP)
   Cytidine + DTTP <-> CMP + DTDP + H+  (cytosol)
   Genes: k141_49_32

6. CMP deaminase (CMPDAi), EC 3.5.4.12
   CMP + H2O + H+ -> Ammonium + UMP  (cytosol)
   Genes: k141_68_58

7. CTP synthase  NH3 (CTPS1), EC 6.3.4.2
   ATP + Ammonium + UTP -> ADP + CTP + 2 H+ + Phosphate  (cytosol)
   Genes: k141_10_67

8. Cytidine kinase (ATP) (CYTDK1_1)
   ATP + Cytidine -> ADP + CMP + H+  (cytosol)
   Genes: k141_49_32

9. Cytidine kinase (GTP) (CYTDK2_1)
   Cytidine + GTP -> CMP + GDP + H+  (cytosol)
   Genes: k141_49_32

10. Cytidylate kinase (dCMP,dGTP) (CYTK11_1)
   Cytidine + DGTP <-> CMP + DGDP + H+  (cytosol)
   Genes: k141_49_32

11. DATP cytidine 5'-phosphotransferase (DACTPP)
   Cytidine + DATP -> CMP + DADP + H+  (cytosol)
   Genes: k141_49_32

12. Deoxyadenosine kinase (DADNK_1)
   ATP + Deoxyadenosine -> ADP + DAMP + H+  (cytosol)
   Genes: k141_10_38

13. DATP uridine 5'-phosphotransferase (DAUPP)
   DATP + Uridine -> DADP + UMP + H+  (cytosol)
   Genes: k141_49_32

14. DCTP cytidine 5'-phosphotransferase (DCPP)
   Cytidine + DCTP -> CMP + DCDP + H+  (cytosol)
   Genes: k141_49_32

15. ATP deoxyguanosine 5'-phosphotransferase (DGNSK_1)
   ATP + Deoxyguanosine -> ADP + DGMP + H+  (cytosol)
   Genes: k141_10_38

16. DGTP uridine 5'-phosphotransferase (DGUPP)
   DGTP + Uridine -> DGDP + UMP + H+  (cytosol)
   Genes: k141_49_32

17. Dihydoorotic acid dehydrogenase NAD (DHORD6)
   (S)-Dihydroorotate + NAD+ -> H+ + NADH + Orotate  (cytosol)
   Genes: k141_19_183 or (k141_19_41 and k141_19_42)

18. DTTP uridine 5'-phosphotransferase (DTUPP)
   DTTP + Uridine -> DTDP + UMP + H+  (cytosol)
   Genes: k141_49_32

19. DUTP cytidine 5'-phosphotransferase (DUCYTP)
   Cytidine + DUTP -> CMP + DUDP + H+  (cytosol)
   Genes: k141_49_32

20. DUTP uridine 5'-phosphotransferase (DUUPP)
   DUTP + Uridine -> DUDP + UMP + H+  (cytosol)
   Genes: k141_49_32

21. Glutamyl-tRNA synthetase (GLUTRS_3)
   ATP + L-Glutamate + TRNA (Glu) -> AMP + L-Glutamyl-tRNA(Glu) + Diphosphate  (cytosol)
   Genes: k141_58_4

22. 5-Methylcytosine aminohydrolase (MCSNAH), EC 3.5.4.1
   5-Methylcytosine + H2O + H+ -> Ammonium + Thymine  (cytosol)
   Genes: k141_46_35

23. Nucleoside triphosphate pyrophosphorylase (ditp) (NTPP10_1)
   DITP(4-) + H2O -> DIMP C10H12N4O7P + Diphosphate + H+  (cytosol)
   Genes: k141_42_101

24. Nucleoside triphosphate pyrophosphorylase (xtp) (NTPP11_1)
   H2O + XTP -> Diphosphate + Xanthosine 5'-phosphate + H+  (cytosol)
   Genes: k141_42_101

25. Nucleoside triphosphate pyrophosphorylase (dgtp) (NTPP1_1)
   DGTP + H2O -> DGMP + Diphosphate + H+  (cytosol)
   Genes: k141_42_101

26. Nucleoside triphosphate pyrophosphorylase (gtp) (NTPP2_1)
   GTP + H2O -> GMP + Diphosphate + H+  (cytosol)
   Genes: k141_42_101

27. Nucleoside triphosphate pyrophosphorylase (utp) (NTPP8_1)
   H2O + UTP -> Diphosphate + UMP + H+  (cytosol)
   Genes: k141_42_101

28. Nucleoside triphosphate pyrophosphorylase (itp) (NTPP9_1)
   H2O + ITP -> IMP + Diphosphate + H+  (cytosol)
   Genes: k141_42_101

29. Purine-nucleoside phosphorylase (Adenosine) (PUNP1_1)
   Adenosine + Phosphate <-> Adenine + Alpha-D-Ribose 1-phosphate  (cytosol)
   Genes: k141_17_23

30. Purine-nucleoside phosphorylase (Deoxyadenosine) (PUNP2_1)
   Deoxyadenosine + Phosphate <-> 2-Deoxy-D-ribose 1-phosphate + Adenine  (cytosol)
   Genes: k141_17_23

31. Deoxyuridine phosphorylase (DURIPP_1)
   Deoxyuridine + Phosphate <-> 2-Deoxy-D-ribose 1-phosphate + Uracil  (cytosol)
   Genes: k141_17_23

32. Purine-nucleoside phosphorylase (Deoxyguanosine) (PUNP4_1)
   Deoxyguanosine + Phosphate <-> 2-Deoxy-D-ribose 1-phosphate + Guanine  (cytosol)
   Genes: k141_17_23

33. Purine-nucleoside phosphorylase (Deoxyinosine) (PUNP6_1)
   Deoxyinosine + Phosphate <-> 2-Deoxy-D-ribose 1-phosphate + Hypoxanthine  (cytosol)
   Genes: k141_17_23

34. Purine-nucleoside phosphorylase (Inosine) (PUNP5_1)
   Inosine + Phosphate <-> Hypoxanthine + Alpha-D-Ribose 1-phosphate  (cytosol)
   Genes: k141_17_23

35. Purine-nucleoside phosphorylase (Xanthosine) (PUNP7_1)
   Phosphate + Xanthosine <-> Alpha-D-Ribose 1-phosphate + Xanthine  (cytosol)
   Genes: k141_17_23

36. Purine-nucleoside phosphorylase (Guanosine) (PUNP3_1)
   Guanosine + Phosphate -> Guanine + Alpha-D-Ribose 1-phosphate  (cytosol)
   Genes: k141_17_23

37. Thymidine kinase (ATP:thymidine) (TMDK1_1)
   ATP + Thymidine -> ADP + DTMP + H+  (cytosol)
   Genes: k141_35_98

38. UTP cytidine 5'-phosphotransferase (UCPP)
   Cytidine + UTP -> CMP + UDP + H+  (cytosol)
   Genes: k141_49_32

39. DCTP uridine 5'-phosphotransferase (UDCTPP)
   DCTP + Uridine -> DCDP + UMP + H+  (cytosol)
   Genes: k141_49_32

40. UTP uridine 5'-phosphotransferase (UDUPP)
   Uridine + UTP -> UDP + UMP + H+  (cytosol)
   Genes: k141_49_32

41. Uridine kinase (ATP:Uridine) (URIK1_1)
   ATP + Uridine -> ADP + UMP + H+  (cytosol)
   Genes: k141_49_32

42. Uridine kinase (GTP:Uridine) (URIK2_1)
   GTP + Uridine -> GDP + UMP + H+  (cytosol)
   Genes: k141_49_32

43. Uridine kinase (ITP:Uridine) (URIK3_1)
   ITP + Uridine -> IDP + UMP + H+  (cytosol)
   Genes: k141_49_32

44. ITP cytidine 5'-phosphotransferase (UUPP)
   Cytidine + ITP -> CMP + IDP + H+  (cytosol)
   Genes: k141_35_43

45. Deoxyuridine kinase (ATP:Deoxyuridine) (DURIK1_1)
   ATP + Deoxyuridine -> ADP + DUMP + H+  (cytosol)
   Genes: k141_35_98

46. 5'-nucleotidase (dUMP) (NTD1_1)
   DUMP + H2O -> Deoxyuridine + Phosphate  (cytosol)
   Genes: k141_35_98 or k141_44_264